# Metabolic pathways - Aeribacillus composti (part 4 of 7)
KEGG pathway acop01100
Organism: Aeribacillus composti (Prokaryotes > Bacteria > Bacilli > Aeribacillus)
Derived from the reference map by orthology, which does not show that the pathway is active here.

## C5 isoprenoid biosynthesis, non-mevalonate pathway (module M00096, partly present)
1) D-Glyceraldehyde 3-phosphate + Pyruvate <=> 1-Deoxy-D-xylulose 5-phosphate. Pyruvate + D-Glyceraldehyde 3-phosphate <=> 1-Deoxy-D-xylulose 5-phosphate + CO2 (R05636, EC 2.2.1.7). Catalysed by 1-deoxy-D-xylulose-5-phosphate synthase: dxs (RI196_12390).
2) 1-Deoxy-D-xylulose 5-phosphate <=> 2-C-Methyl-D-erythritol 4-phosphate. 2-C-Methyl-D-erythritol 4-phosphate + NADP+ <=> 1-Deoxy-D-xylulose 5-phosphate + NADPH + H+ (R05688, EC 1.1.1.267). Catalysed by 1-deoxy-D-xylulose-5-phosphate reductoisomerase: dxr (RI196_10575).
3) 2-C-Methyl-D-erythritol 4-phosphate <=> 4-(Cytidine 5'-diphospho)-2-C-methyl-D-erythritol. 2-C-Methyl-D-erythritol 4-phosphate + CTP <=> 4-(Cytidine 5'-diphospho)-2-C-methyl-D-erythritol + Diphosphate (R05633, EC 2.7.7.60). Catalysed by 2-C-methyl-D-erythritol 4-phosphate cytidylyltransferase: ispD (RI196_00635).
4) 4-(Cytidine 5'-diphospho)-2-C-methyl-D-erythritol <=> 2-Phospho-4-(cytidine 5'-diphospho)-2-C-methyl-D-erythritol. 4-(Cytidine 5'-diphospho)-2-C-methyl-D-erythritol + ATP <=> 2-Phospho-4-(cytidine 5'-diphospho)-2-C-methyl-D-erythritol + ADP (R05634, EC 2.7.1.148). Catalysed by 4-diphosphocytidyl-2-C-methyl-D-erythritol kinase: ispE (RI196_00255).
5) 2-Phospho-4-(cytidine 5'-diphospho)-2-C-methyl-D-erythritol <=> 2-C-Methyl-D-erythritol 2,4-cyclodiphosphate. 2-Phospho-4-(cytidine 5'-diphospho)-2-C-methyl-D-erythritol <=> 2-C-Methyl-D-erythritol 2,4-cyclodiphosphate + CMP (R05637, EC 4.6.1.12). Catalysed by 2-C-methyl-D-erythritol 2,4-cyclodiphosphate synthase: ispF (RI196_00640).
6) 2-C-Methyl-D-erythritol 2,4-cyclodiphosphate <=> 1-Hydroxy-2-methyl-2-butenyl 4-diphosphate. 2-C-Methyl-D-erythritol 2,4-cyclodiphosphate + 2 Reduced ferredoxin <=> 1-Hydroxy-2-methyl-2-butenyl 4-diphosphate + H2O + 2 Oxidized ferredoxin (R08689, EC 1.17.7.1). Catalysed by (E)-4-hydroxy-3-methylbut-2-enyl-diphosphate synthase: ispG (RI196_12740). Alternatively: 1-Hydroxy-2-methyl-2-butenyl 4-diphosphate + H2O + Oxidized flavodoxin <=> 2-C-Methyl-D-erythritol 2,4-cyclodiphosphate + Reduced flavodoxin (R10859, EC 1.17.7.3). Catalysed by (E)-4-hydroxy-3-methylbut-2-enyl-diphosphate synthase: ispG.
7) 1-Hydroxy-2-methyl-2-butenyl 4-diphosphate <=> Isopentenyl diphosphate. 1-Hydroxy-2-methyl-2-butenyl 4-diphosphate + 2 Reduced ferredoxin + 2 H+ <=> Isopentenyl diphosphate + 2 Oxidized ferredoxin + H2O (R05884, EC 1.17.7.4). Catalysed by 4-hydroxy-3-methylbut-2-en-1-yl diphosphate reductase: RI196_12790.
8) Isopentenyl diphosphate <=> Dimethylallyl diphosphate. Reaction R01123. No gene is listed for this step.

## Pimeloyl-ACP biosynthesis, BioC-BioH pathway, malonyl-ACP => pimeloyl-ACP (module M00572, partly present)
1) Malonyl-[acyl-carrier protein] <=> Malonyl-[acp] methyl ester. Reaction R09543. No gene is listed for this step.
2) Malonyl-[acp] methyl ester <=> 3-Ketoglutaryl-[acp] methyl ester. Malonyl-[acp] methyl ester + Malonyl-[acyl-carrier protein] <=> 3-Ketoglutaryl-[acp] methyl ester + CO2 + Acyl-carrier protein (R10115, EC 2.3.1.179). Catalysed by 3-oxoacyl-[acyl-carrier-protein] synthase II: fabF.
3) 3-Ketoglutaryl-[acp] methyl ester <=> 3-Hydroxyglutaryl-[acp] methyl ester. 3-Ketoglutaryl-[acp] methyl ester + NADPH + H+ <=> 3-Hydroxyglutaryl-[acp] methyl ester + NADP+ (R10116, EC 1.1.1.100). Catalysed by 3-oxoacyl-[acyl-carrier protein] reductase: RI196_02590, RI196_02595, RI196_07095, RI196_07415, RI196_10420, fabG, RI196_13925.
4) 3-Hydroxyglutaryl-[acp] methyl ester <=> Enoylglutaryl-[acp] methyl ester. 3-Hydroxyglutaryl-[acp] methyl ester <=> Enoylglutaryl-[acp] methyl ester + H2O (R10117, EC 4.2.1.59). Catalysed by 3-hydroxyacyl-[acyl-carrier-protein] dehydratase: fabZ.
5) Enoylglutaryl-[acp] methyl ester <=> Glutaryl-[acp] methyl ester. Enoylglutaryl-[acp] methyl ester + NADPH + H+ <=> Glutaryl-[acp] methyl ester + NADP+ (R10118, EC 1.3.1.10). Catalysed by enoyl-[acyl-carrier protein] reductase I: fabI.
6) Glutaryl-[acp] methyl ester <=> 3-Ketopimeloyl-[acp] methyl ester. Glutaryl-[acp] methyl ester + Malonyl-[acyl-carrier protein] <=> 3-Ketopimeloyl-[acp] methyl ester + CO2 + Acyl-carrier protein (R10119, EC 2.3.1.179). Catalysed by 3-oxoacyl-[acyl-carrier-protein] synthase II: fabF.
7) 3-Ketopimeloyl-[acp] methyl ester <=> 3-Hydroxypimeloyl-[acp] methyl ester. 3-Ketopimeloyl-[acp] methyl ester + NADPH + H+ <=> 3-Hydroxypimeloyl-[acp] methyl ester + NADP+ (R10120, EC 1.1.1.100). Catalysed by 3-oxoacyl-[acyl-carrier protein] reductase: RI196_02590, RI196_02595, RI196_07095, RI196_07415, RI196_10420, fabG, RI196_13925.
8) 3-Hydroxypimeloyl-[acp] methyl ester <=> Enoylpimeloyl-[acp] methyl ester. 3-Hydroxypimeloyl-[acp] methyl ester <=> Enoylpimeloyl-[acp] methyl ester + H2O (R10121, EC 4.2.1.59). Catalysed by 3-hydroxyacyl-[acyl-carrier-protein] dehydratase: fabZ.
9) Enoylpimeloyl-[acp] methyl ester <=> Pimeloyl-[acyl-carrier protein] methyl ester. Enoylpimeloyl-[acp] methyl ester + NADPH + H+ <=> Pimeloyl-[acyl-carrier protein] methyl ester + NADP+ (R10122, EC 1.3.1.10). Catalysed by enoyl-[acyl-carrier protein] reductase I: fabI.
10) Pimeloyl-[acyl-carrier protein] methyl ester <=> Pimeloyl-[acyl-carrier protein]. Reaction R09725. No gene is listed for this step.

## Leucine degradation, leucine => acetoacetate + acetyl-CoA (module M00036, partly present)
1) L-Leucine <=> 4-Methyl-2-oxopentanoate. L-Leucine + 2-Oxoglutarate <=> 4-Methyl-2-oxopentanoate + L-Glutamate (R01090, EC 2.6.1.42). Catalysed by branched-chain amino acid aminotransferase: RI196_01850.
2) 4-Methyl-2-oxopentanoate + Enzyme N6-(lipoyl)lysine => [Dihydrolipoyllysine-residue (2-methylpropanoyl)transferase] S-(3-methylbutanoyl)dihydrolipoyllysine. 4-Methyl-2-oxopentanoate + Thiamin diphosphate <=> 3-Methyl-1-hydroxybutyl-ThPP + CO2 (R07601, EC 1.2.4.4). Catalysed by 2-oxoisovalerate dehydrogenase E1 component subunit alpha: RI196_12350; 2-oxoisovalerate dehydrogenase E1 component subunit beta: RI196_12345. Then: 3-Methyl-1-hydroxybutyl-ThPP + Enzyme N6-(lipoyl)lysine <=> [Dihydrolipoyllysine-residue (2-methylpropanoyl)transferase] S-(3-methylbutanoyl)dihydrolipoyllysine + Thiamin diphosphate (R07602, EC 1.2.4.4). Catalysed by 2-oxoisovalerate dehydrogenase E1 component subunit alpha: RI196_12350; 2-oxoisovalerate dehydrogenase E1 component subunit beta: RI196_12345.
3) [Dihydrolipoyllysine-residue (2-methylpropanoyl)transferase] S-(3-methylbutanoyl)dihydrolipoyllysine <=> 3-Methylbutanoyl-CoA + Enzyme N6-(dihydrolipoyl)lysine. 3-Methylbutanoyl-CoA + Enzyme N6-(dihydrolipoyl)lysine <=> CoA + [Dihydrolipoyllysine-residue (2-methylpropanoyl)transferase] S-(3-methylbutanoyl)dihydrolipoyllysine (R04097, EC 2.3.1.168). Catalysed by 2-oxoisovalerate dehydrogenase E2 component (dihydrolipoyl transacylase): RI196_12340.
4) Enzyme N6-(dihydrolipoyl)lysine <=> Enzyme N6-(lipoyl)lysine. Reaction R07618 (lpdA), as in step 6 of module M00009.
5) From the product of step 3: 3-Methylbutanoyl-CoA <=> 3-Methylcrotonyl-CoA. 3-Methylbutanoyl-CoA + FAD <=> 3-Methylcrotonyl-CoA + FADH2 (R04095, EC 1.3.8.7). Catalysed by acyl-CoA dehydrogenase: RI196_07410.
6) 3-Methylcrotonyl-CoA <=> 3-Methylglutaconyl-CoA. Reaction R04138. No gene is listed for this step.
7) 3-Methylglutaconyl-CoA <=> (S)-3-Hydroxy-3-methylglutaryl-CoA. Reaction R02085. No gene is listed for this step.
8) (S)-3-Hydroxy-3-methylglutaryl-CoA <=> Acetoacetate. (S)-3-Hydroxy-3-methylglutaryl-CoA <=> Acetyl-CoA + Acetoacetate (R01360, EC 4.1.3.4). Catalysed by hydroxymethylglutaryl-CoA lyase: RI196_01700, RI196_09165.

## PreQ1 biosynthesis, GTP => 7-Aminomethyl-7-deazaguanine (module M00988, partly present)
1) GTP <=> Formamidopyrimidine nucleoside triphosphate. Reaction R00428 (folE), as in step 1 of module M00126.
2) Formamidopyrimidine nucleoside triphosphate <=> 2,5-Diaminopyrimidine nucleoside triphosphate. Reaction R05046 (folE), as in step 2 of module M00126.
3) 2,5-Diaminopyrimidine nucleoside triphosphate <=> 2,5-Diamino-6-(5'-triphosphoryl-3',4'-trihydroxy-2'-oxopentyl)-amino-4-oxopyrimidine. Reaction R05048 (folE), as in step 3 of module M00126.
4) 2,5-Diamino-6-(5'-triphosphoryl-3',4'-trihydroxy-2'-oxopentyl)-amino-4-oxopyrimidine <=> 7,8-Dihydroneopterin 3'-triphosphate. Reaction R04639 (folE), as in step 4 of module M00126.
5) 7,8-Dihydroneopterin 3'-triphosphate <=> 6-Carboxy-5,6,7,8-tetrahydropterin. 7,8-Dihydroneopterin 3'-triphosphate + H2O <=> 6-Carboxy-5,6,7,8-tetrahydropterin + Acetaldehyde + Triphosphate (R09959, EC 4.1.2.50). Catalysed by 6-pyruvoyltetrahydropterin/6-carboxytetrahydropterin synthase: queD (RI196_06965).
6) 6-Carboxy-5,6,7,8-tetrahydropterin <=> 7-Carboxy-7-carbaguanine. 6-Carboxy-5,6,7,8-tetrahydropterin <=> 7-Carboxy-7-carbaguanine + Ammonia (R10002, EC 4.3.99.3). Catalysed by 7-carboxy-7-deazaguanine synthase: queE (RI196_06970).
7) 7-Carboxy-7-carbaguanine <=> 7-Cyano-7-carbaguanine. 2 ATP + Ammonia + 7-Carboxy-7-carbaguanine <=> 2 AMP + 2 Diphosphate + 7-Cyano-7-carbaguanine (R09978, EC 6.3.4.20). Catalysed by 7-cyano-7-deazaguanine synthase: queC (RI196_06960).
8) 7-Cyano-7-carbaguanine <=> 7-Aminomethyl-7-carbaguanine. Reaction R07605. No gene is listed for this step.

## Tryptophan biosynthesis, chorismate => tryptophan (module M00023, partly present)
1) Chorismate <=> Anthranilate. Chorismate + Ammonia <=> Anthranilate + Pyruvate + H2O (R00985, EC 4.1.3.27). Catalysed by anthranilate synthase component I: trpE (RI196_11685). Alternatively: Chorismate + L-Glutamine <=> Anthranilate + Pyruvate + L-Glutamate (R00986, EC 4.1.3.27). Catalysed by anthranilate synthase component I: trpE.
2) Anthranilate <=> N-(5-Phospho-D-ribosyl)anthranilate. N-(5-Phospho-D-ribosyl)anthranilate + Diphosphate <=> Anthranilate + 5-Phospho-alpha-D-ribose 1-diphosphate (R01073, EC 2.4.2.18). Catalysed by anthranilate phosphoribosyltransferase: trpD (RI196_11680).
3) N-(5-Phospho-D-ribosyl)anthranilate <=> 1-(2-Carboxyphenylamino)-1-deoxy-D-ribulose 5-phosphate (R03509, EC 5.3.1.24). Catalysed by phosphoribosylanthranilate isomerase: RI196_11670.
4) 1-(2-Carboxyphenylamino)-1-deoxy-D-ribulose 5-phosphate <=> Indoleglycerol phosphate. 1-(2-Carboxyphenylamino)-1-deoxy-D-ribulose 5-phosphate <=> Indoleglycerol phosphate + CO2 + H2O (R03508, EC 4.1.1.48). Catalysed by indole-3-glycerol phosphate synthase: trpC (RI196_11675).
5) Indoleglycerol phosphate <=> L-Tryptophan. L-Serine + Indoleglycerol phosphate <=> L-Tryptophan + D-Glyceraldehyde 3-phosphate + H2O (R02722, EC 4.2.1.20). Catalysed by tryptophan synthase alpha chain: trpA (RI196_11660); tryptophan synthase beta chain: trpB (RI196_11665), trpB (RI196_14745).

## De novo pyrimidine biosynthesis, glutamine (+ PRPP) => UMP (module M00051, partly present)
1) L-Glutamine <=> Carbamoyl phosphate. 2 ATP + L-Glutamine + HCO3- + H2O <=> 2 ADP + Orthophosphate + L-Glutamate + Carbamoyl phosphate (R00575, EC 6.3.5.5). Catalysed by carbamoyl-phosphate synthase large subunit: RI196_02855, RI196_05380, carB (RI196_11075); carbamoyl-phosphate synthase small subunit: RI196_05375, RI196_11080.
2) Carbamoyl phosphate <=> N-Carbamoyl-L-aspartate. Carbamoyl phosphate + L-Aspartate <=> Orthophosphate + N-Carbamoyl-L-aspartate (R01397, EC 2.1.3.2). Catalysed by aspartate carbamoyltransferase catalytic subunit: RI196_11090.
3) N-Carbamoyl-L-aspartate <=> (S)-Dihydroorotate. (S)-Dihydroorotate + H2O <=> N-Carbamoyl-L-aspartate (R01993, EC 3.5.2.3). Catalysed by dihydroorotase: RI196_11085.
4) (S)-Dihydroorotate <=> Orotate. (S)-Dihydroorotate + NAD+ <=> Orotate + H+ + NADH (R01869, EC 1.3.1.14). Catalysed by dihydroorotate dehydrogenase electron transfer subunit: RI196_11070; dihydroorotate dehydrogenase (NAD+) catalytic subunit: RI196_11065.
5) Orotate + 5-Phospho-alpha-D-ribose 1-diphosphate <=> Orotidine 5'-phosphate. Orotidine 5'-phosphate + Diphosphate <=> Orotate + 5-Phospho-alpha-D-ribose 1-diphosphate (R01870, EC 2.4.2.10). Catalysed by orotate phosphoribosyltransferase: pyrE (RI196_11055).
6) Orotidine 5'-phosphate <=> UMP. Orotidine 5'-phosphate <=> UMP + CO2 (R00965, EC 4.1.1.23). Catalysed by orotidine-5'-phosphate decarboxylase: pyrF (RI196_11060).

## Adenine ribonucleotide degradation, AMP => Urate (module M00958, partly present)
1) AMP <=> IMP. Reaction R00181. No gene is listed for this step.
2) IMP <=> Inosine. IMP + H2O <=> Inosine + Orthophosphate (R01126, EC 3.1.3.5). Catalysed by 5'/3'-nucleotidase: surE (RI196_02370).
3) From the substrate of step 1: AMP <=> Adenosine. AMP + H2O <=> Adenosine + Orthophosphate (R00183, EC 3.1.3.5). Catalysed by 5'/3'-nucleotidase: surE.
4) Adenosine <=> Inosine. Adenosine + H2O <=> Inosine + Ammonia (R01560, EC 3.5.4.4). Catalysed by purine-nucleoside/S-methyl-5'-thioadenosine phosphorylase / adenosine deaminase: pgeF.
5) Inosine <=> Hypoxanthine. Inosine + Orthophosphate <=> Hypoxanthine + alpha-D-Ribose 1-phosphate (R01863, EC 2.4.2.1). Catalysed by purine-nucleoside phosphorylase: RI196_12080; purine-nucleoside phosphorylase: deoD (RI196_08320); purine-nucleoside/S-methyl-5'-thioadenosine phosphorylase / adenosine deaminase: pgeF.
6) Hypoxanthine <=> Xanthine. Hypoxanthine + NAD+ + H2O <=> Xanthine + NADH + H+ (R01768, EC 1.17.1.4). Catalysed by xanthine dehydrogenase molybdenum-binding subunit: RI196_07515, RI196_07520, pucD (RI196_07525), RI196_07530.
7) Xanthine <=> Urate. Xanthine + NAD+ + H2O <=> Urate + NADH + H+ (R02103, EC 1.17.1.4). Catalysed by xanthine dehydrogenase molybdenum-binding subunit: RI196_07515, RI196_07520, pucD, RI196_07530.

## Purine degradation, xanthine => urea (module M00546, partly present)
1) Xanthine <=> Urate. Reaction R02103 (RI196_07515, RI196_07520, pucD, RI196_07530), as in step 7 of module M00958.
2) Urate <=> 5-Hydroxyisourate. Urate + NADH + H+ + Oxygen <=> 5-Hydroxyisourate + NAD+ + H2O (R09514, EC 1.14.13.113). Catalysed by FAD-dependent urate hydroxylase: RI196_18195.
3) 5-Hydroxyisourate <=> 5-Hydroxy-2-oxo-4-ureido-2,5-dihydro-1H-imidazole-5-carboxylate. 5-Hydroxyisourate + H2O <=> 5-Hydroxy-2-oxo-4-ureido-2,5-dihydro-1H-imidazole-5-carboxylate (R06601, EC 3.5.2.17). Catalysed by 5-hydroxyisourate hydrolase: uraH (RI196_07545).
4) 5-Hydroxy-2-oxo-4-ureido-2,5-dihydro-1H-imidazole-5-carboxylate <=> (S)-Allantoin. 5-Hydroxy-2-oxo-4-ureido-2,5-dihydro-1H-imidazole-5-carboxylate <=> (S)-Allantoin + CO2 (R06604, EC 4.1.1.97). Catalysed by 2-oxo-4-hydroxy-4-carboxy-5-ureidoimidazoline decarboxylase: uraD (RI196_07550).
5) (S)-Allantoin <=> Allantoate. (S)-Allantoin + H2O <=> Allantoate (R02425, EC 3.5.2.5). Catalysed by allantoinase: RI196_07590.
6) Allantoate <=> Urea. Reaction R02422. No gene is listed for this step.

## Pyrimidine deoxyribonucleotide biosynthesis, UDP => dTTP (module M00938, partly present)
1) UDP <=> dUDP. Reaction R02018 (RI196_12520, RI196_14575, RI196_14580), as in step 7 of module M00053.
2) dUDP <=> dUTP. Reaction R02331 (ndk), as in step 8 of module M00053.
3) dUTP <=> dUMP. Reaction R02100. No gene is listed for this step.
4) dUMP <=> dTMP. dUMP + 5,10-Methylenetetrahydrofolate <=> Dihydrofolate + dTMP (R02101, EC 2.1.1.45). Catalysed by thymidylate synthase: RI196_08210.
5) dTMP <=> dTDP. ATP + dTMP <=> ADP + dTDP (R02094, EC 2.7.4.9). Catalysed by dTMP kinase: tmk (RI196_00170).
6) dTDP <=> dTTP. ATP + dTDP <=> ADP + dTTP (R02093, EC 2.7.4.6). Catalysed by nucleoside-diphosphate kinase: ndk.

## Cysteine biosynthesis, methionine => cysteine (module M00609, partly present)
1) L-Methionine <=> S-Adenosyl-L-methionine. Reaction R00177 (metK), as in step 1 of module M00034.
2) S-Adenosyl-L-methionine <=> S-Adenosyl-L-homocysteine. Reaction R10404. No gene is listed for this step.
3) S-Adenosyl-L-homocysteine <=> S-Ribosyl-L-homocysteine. S-Adenosyl-L-homocysteine + H2O <=> S-Ribosyl-L-homocysteine + Adenine (R00194, EC 3.2.2.9). Catalysed by adenosylhomocysteine nucleosidase: mtnN.
4) S-Ribosyl-L-homocysteine <=> L-Homocysteine. S-Ribosyl-L-homocysteine <=> (S)-4,5-Dihydroxypentane-2,3-dione + L-Homocysteine (R01291, EC 4.4.1.21). Catalysed by S-ribosylhomocysteine lyase: RI196_04795.
5) L-Homocysteine <=> L-Cystathionine. Reaction R10305. No gene is listed for this step.
6) L-Cystathionine <=> L-Cysteine. L-Cystathionine + H2O <=> L-Cysteine + Ammonia + 2-Oxobutanoate (R01001, EC 4.4.1.1). Catalysed by cystathionine gamma-lyase: RI196_15275.

## Phenylalanine biosynthesis, chorismate => phenylpyruvate => phenylalanine (module M00024, partly present)
1) Chorismate <=> Prephenate (R01715, EC 5.4.99.5). Catalysed by chorismate mutase: aroH (RI196_11690); chorismate mutase: RI196_13360; 3-deoxy-7-phosphoheptulonate synthase / chorismate mutase: RI196_14245.
2) Prephenate <=> Phenylpyruvate. Prephenate <=> Phenylpyruvate + H2O + CO2 (R01373, EC 4.2.1.51). Catalysed by prephenate dehydratase: pheA (RI196_13355).
3) Phenylpyruvate <=> L-Phenylalanine. L-Phenylalanine + 2-Oxoglutarate <=> Phenylpyruvate + L-Glutamate (R00694, EC 2.6.1.1, 2.6.1.9). Catalysed by aspartate aminotransferase: RI196_11515; histidinol-phosphate aminotransferase: hisC.

## Tyrosine biosynthesis, chorismate => HPP => tyrosine (module M00025, partly present)
1) Chorismate <=> Prephenate. Reaction R01715 (aroH, RI196_13360, RI196_14245), as in step 1 of module M00024.
2) Prephenate <=> 3-(4-Hydroxyphenyl)pyruvate. Prephenate + NAD+ <=> 3-(4-Hydroxyphenyl)pyruvate + CO2 + NADH + H+ (R01728, EC 1.3.1.12). Catalysed by prephenate dehydrogenase: RI196_11650.
3) 3-(4-Hydroxyphenyl)pyruvate <=> L-Tyrosine. L-Tyrosine + 2-Oxoglutarate <=> 3-(4-Hydroxyphenyl)pyruvate + L-Glutamate (R00734, EC 2.6.1.1, 2.6.1.9). Catalysed by aspartate aminotransferase: RI196_11515; histidinol-phosphate aminotransferase: hisC.

## GABA (gamma-Aminobutyrate) shunt (module M00027, partly present)
1) L-Glutamate <=> 4-Aminobutanoate. Reaction R00261. No gene is listed for this step.
2) 4-Aminobutanoate <=> Succinate semialdehyde. 4-Aminobutanoate + 2-Oxoglutarate <=> Succinate semialdehyde + L-Glutamate (R01648, EC 2.6.1.19). Catalysed by 4-aminobutyrate aminotransferase / (S)-3-amino-2-methylpropionate transaminase / 5-aminovalerate transaminase: gabT (RI196_17130).
3) Succinate semialdehyde <=> Succinate. Succinate semialdehyde + NAD+ + H2O <=> Succinate + NADH + H+ (R00713, EC 1.2.1.16). Catalysed by succinate-semialdehyde dehydrogenase / glutarate-semialdehyde dehydrogenase: RI196_02970, RI196_17125. Alternatively: Succinate semialdehyde + NADP+ + H2O <=> Succinate + NADPH + H+ (R00714, EC 1.2.1.16, 1.2.1.79). Catalysed by succinate-semialdehyde dehydrogenase / glutarate-semialdehyde dehydrogenase: RI196_02970, RI196_17125.

## C10-C20 isoprenoid biosynthesis, bacteria (module M00364, partly present)
1) Dimethylallyl diphosphate + Isopentenyl diphosphate <=> Geranyl diphosphate. Dimethylallyl diphosphate + Isopentenyl diphosphate <=> Diphosphate + Geranyl diphosphate (R01658, EC 2.5.1.1). Catalysed by geranylgeranyl diphosphate synthase, type II: RI196_12400.
2) Geranyl diphosphate + Isopentenyl diphosphate <=> trans,trans-Farnesyl diphosphate. Geranyl diphosphate + Isopentenyl diphosphate <=> Diphosphate + trans,trans-Farnesyl diphosphate (R02003, EC 2.5.1.10). Catalysed by geranylgeranyl diphosphate synthase, type II: RI196_12400.
3) trans,trans-Farnesyl diphosphate + Isopentenyl diphosphate <=> Geranylgeranyl diphosphate. trans,trans-Farnesyl diphosphate + Isopentenyl diphosphate <=> Diphosphate + Geranylgeranyl diphosphate (R02061, EC 2.5.1.29). Catalysed by geranylgeranyl diphosphate synthase, type II: RI196_12400.

## C1-unit interconversion, prokaryotes (module M00140, partly present)
1) Tetrahydrofolate <=> 5,10-Methylenetetrahydrofolate. 5,10-Methylenetetrahydrofolate + Glycine + H2O <=> Tetrahydrofolate + L-Serine (R00945, EC 2.1.2.1). Catalysed by glycine hydroxymethyltransferase: glyA (RI196_17550).
2) 5,10-Methylenetetrahydrofolate <=> 5,10-Methenyltetrahydrofolate. 5,10-Methylenetetrahydrofolate + NADP+ <=> 5,10-Methenyltetrahydrofolate + NADPH (R01220, EC 1.5.1.5). Catalysed by methylenetetrahydrofolate dehydrogenase (NADP+) / methenyltetrahydrofolate cyclohydrolase: folD (RI196_12415).
3) 5,10-Methenyltetrahydrofolate <=> 10-Formyltetrahydrofolate. 5,10-Methenyltetrahydrofolate + H2O <=> 10-Formyltetrahydrofolate + H+ (R01655, EC 3.5.4.9). Catalysed by methylenetetrahydrofolate dehydrogenase (NADP+) / methenyltetrahydrofolate cyclohydrolase: folD.
4) 10-Formyltetrahydrofolate <=> Tetrahydrofolate. Reaction R00943. No gene is listed for this step.

## Biotin biosynthesis, pimeloyl-ACP/CoA => biotin (module M00123, partly present)
1) Pimeloyl-[acyl-carrier protein] <=> 8-Amino-7-oxononanoate. Reaction R10124. No gene is listed for this step.
2) New starting compound: Pimeloyl-CoA <=> 8-Amino-7-oxononanoate. Reaction R03210. No gene is listed for this step.
3) 8-Amino-7-oxononanoate <=> 7,8-Diaminononanoate. S-Adenosyl-L-methionine + 8-Amino-7-oxononanoate <=> S-Adenosyl-4-methylthio-2-oxobutanoate + 7,8-Diaminononanoate (R03231, EC 2.6.1.62). Catalysed by adenosylmethionine---8-amino-7-oxononanoate aminotransferase: bioA (RI196_05850).
4) 7,8-Diaminononanoate <=> Dethiobiotin. ATP + 7,8-Diaminononanoate + CO2 <=> ADP + Orthophosphate + Dethiobiotin (R03182, EC 6.3.3.3). Catalysed by dethiobiotin synthetase: bioD (RI196_05855).
5) Dethiobiotin <=> Biotin. Dethiobiotin + Sulfur donor + 2 S-Adenosyl-L-methionine + 2 e- + 2 H+ <=> Biotin + 2 L-Methionine + 2 5'-Deoxyadenosine (R01078, EC 2.8.1.6). Catalysed by biotin synthase: bioB (RI196_08280).

## Assimilatory sulfate reduction, sulfate => H2S (module M00176, partly present)
1) Sulfate <=> Adenylyl sulfate. ATP + Sulfate <=> Diphosphate + Adenylyl sulfate (R00529, EC 2.7.7.4). Catalysed by sulfate adenylyltransferase: sat (RI196_11045).
2) Adenylyl sulfate <=> 3'-Phosphoadenylyl sulfate. ATP + Adenylyl sulfate <=> ADP + 3'-Phosphoadenylyl sulfate (R00509, EC 2.7.1.25). Catalysed by adenylylsulfate kinase: cysC (RI196_11040).
3) 3'-Phosphoadenylyl sulfate <=> Sulfite. Thioredoxin + 3'-Phosphoadenylyl sulfate <=> Thioredoxin disulfide + Sulfite + Adenosine 3',5'-bisphosphate (R02021, EC 1.8.4.8). Catalysed by phosphoadenosine phosphosulfate reductase: RI196_11050.
4) Sulfite <=> Hydrogen sulfide. Reaction R00858 or R00859. No gene is listed for this step.

## Isoleucine biosynthesis, pyruvate => 2-oxobutanoate (module M00535, partly present)
1) Pyruvate <=> (R)-2-Methylmalate. Reaction R07399. No gene is listed for this step.
2) (R)-2-Methylmalate <=> 2-Methylmaleate. (R)-2-Methylmalate <=> 2-Methylmaleate + H2O (R03896, EC 4.2.1.35). Catalysed by 3-isopropylmalate/(R)-2-methylmalate dehydratase large subunit: leuC; 3-isopropylmalate/(R)-2-methylmalate dehydratase small subunit: leuD.
3) 2-Methylmaleate <=> D-erythro-3-Methylmalate. 2-Methylmaleate + H2O <=> D-erythro-3-Methylmalate (R03898, EC 4.2.1.35). Catalysed by 3-isopropylmalate/(R)-2-methylmalate dehydratase large subunit: leuC; 3-isopropylmalate/(R)-2-methylmalate dehydratase small subunit: leuD.
4) D-erythro-3-Methylmalate <=> 2-Oxobutanoate. 2-Oxobutanoate + CO2 + NADH + H+ <=> D-erythro-3-Methylmalate + NAD+ (R00994, EC 1.1.1.85). Catalysed by 3-isopropylmalate dehydrogenase: leuB.

## Betaine degradation, bacteria, betaine => pyruvate (module M00975, partly present)
1) Betaine <=> N,N-Dimethylglycine. Reaction R13016. No gene is listed for this step.
2) N,N-Dimethylglycine <=> Sarcosine. Reaction R01564 or R01565 or R13028. No gene is listed for this step.
3) Sarcosine <=> Glycine. Sarcosine + H2O + Oxygen <=> Glycine + Formaldehyde + Hydrogen peroxide (R00610, EC 1.5.3.1). Catalysed by sarcosine oxidase: solA (RI196_06355).
4) Glycine <=> L-Serine. Reaction R00945 (glyA), as in step 1 of module M00140.
5) L-Serine <=> Pyruvate. L-Serine <=> Pyruvate + Ammonia (R00220, EC 4.3.1.19). Catalysed by threonine dehydratase: ilvA (RI196_08220).

## Guanine ribonucleotide degradation, GMP => Urate (module M00959, partly present)
1) GMP <=> Guanosine. GMP + H2O <=> Guanosine + Orthophosphate (R01227, EC 3.1.3.5). Catalysed by 5'/3'-nucleotidase: surE.
2) Guanosine <=> Guanine. Guanosine + Orthophosphate <=> Guanine + alpha-D-Ribose 1-phosphate (R02147, EC 2.4.2.1). Catalysed by purine-nucleoside phosphorylase: RI196_12080; purine-nucleoside phosphorylase: deoD; purine-nucleoside/S-methyl-5'-thioadenosine phosphorylase / adenosine deaminase: pgeF.
3) Guanine <=> Xanthine. Reaction R01676. No gene is listed for this step.
4) Xanthine <=> Urate. Reaction R02103 (RI196_07515, RI196_07520, pucD, RI196_07530), as in step 7 of module M00958.

## GDP-Man biosynthesis, Fru-6P => GDP-Man (module M01000, partly present)
1) D-Fructose 6-phosphate <=> D-Mannose 6-phosphate. D-Mannose 6-phosphate <=> D-Fructose 6-phosphate (R00772, EC 5.3.1.8). Catalysed by mannose-6-phosphate isomerase: manA (RI196_02625).
2) D-Mannose 6-phosphate <=> D-Mannose 1-phosphate. Reaction R01818. No gene is listed for this step.
3) D-Mannose 1-phosphate <=> GDP-mannose. GTP + D-Mannose 1-phosphate <=> Diphosphate + GDP-mannose (R00885, EC 2.7.7.13). Catalysed by mannose-1-phosphate guanylyltransferase: RI196_01525.

## Further reactions
* Propenoyl-CoA <=> Propanoyl-CoA. Propanoyl-CoA + NADP+ <=> Propenoyl-CoA + NADPH + H+ (R00919, EC 1.3.1.-). Catalysed by acrylyl-CoA reductase (NADPH): RI196_02920.
* 3-Oxo-OPC8-CoA <=> OPC6-CoA. OPC6-CoA + Acetyl-CoA <=> CoA + 3-Oxo-OPC8-CoA (R07891, EC 2.3.1.16). Catalysed by acetyl-CoA acyltransferase: RI196_04225.
* 3-Oxo-OPC6-CoA <=> OPC4-CoA. OPC4-CoA + Acetyl-CoA <=> CoA + 3-Oxo-OPC6-CoA (R07895, EC 2.3.1.16). Catalysed by acetyl-CoA acyltransferase: RI196_04225.
* 3-Oxo-OPC4-CoA <=> (+)-7-Isojasmonic acid CoA. (+)-7-Isojasmonic acid CoA + Acetyl-CoA <=> CoA + 3-Oxo-OPC4-CoA (R07899, EC 2.3.1.16). Catalysed by acetyl-CoA acyltransferase: RI196_04225.
* Pyruvate <=> Oxaloacetate. ATP + Pyruvate + HCO3- <=> ADP + Orthophosphate + Oxaloacetate (R00344, EC 6.4.1.1). Catalysed by pyruvate carboxylase: pyc (RI196_08140).
* 2-Oxoglutarate <=> L-Glutamate. L-Glutamate + NADP+ + H2O <=> 2-Oxoglutarate + Ammonia + NADPH + H+ (R00248, EC 1.4.1.13, 1.4.1.4). Catalysed by glutamate dehydrogenase (NADP+): gdhA (RI196_09620); glutamate synthase (NADPH) large chain: gltB (RI196_12310); glutamate synthase (NADPH) small chain: RI196_12305.
* D-Erythrose 4-phosphate + Glycerone phosphate <=> Sedoheptulose 1,7-bisphosphate. Sedoheptulose 1,7-bisphosphate <=> Glycerone phosphate + D-Erythrose 4-phosphate (R01829, EC 4.1.2.13). Catalysed by fructose-bisphosphate aldolase, class II: RI196_02245, RI196_09220, RI196_17645.
* 5-Aminopentanoate <=> 5-Oxopentanoate. 5-Aminopentanoate + 2-Oxoglutarate <=> 5-Oxopentanoate + L-Glutamate (R02274, EC 2.6.1.48). Catalysed by 4-aminobutyrate aminotransferase / (S)-3-amino-2-methylpropionate transaminase / 5-aminovalerate transaminase: gabT.
* 5-Oxopentanoate <=> Glutarate. 5-Oxopentanoate + NAD+ + H2O <=> Glutarate + NADH + H+ (R02401, EC 1.2.1.20). Catalysed by succinate-semialdehyde dehydrogenase / glutarate-semialdehyde dehydrogenase: RI196_02970, RI196_17125.
* (S)-2-Hydroxyglutarate <=> 2-Oxoglutarate. (S)-2-Hydroxyglutarate + Quinone <=> 2-Oxoglutarate + Hydroquinone (R12217, EC 1.1.5.13). Catalysed by (S)-2-hydroxyglutarate dehydrogenase: lhgO (RI196_00095).
* Hydroxypyruvate <=> D-Glycerate. D-Glycerate + NAD+ <=> Hydroxypyruvate + NADH + H+ (R01388, EC 1.1.1.26, 1.1.1.81). Catalysed by glyoxylate reductase: RI196_04375; glyoxylate/hydroxypyruvate/2-ketogluconate reductase: RI196_16920.
* D-Glycerate <=> 2-Phospho-D-glycerate. D-Glycerate + ATP <=> 2-Phospho-D-glycerate + ADP (R08572, EC 2.7.1.165). Catalysed by glycerate 2-kinase: RI196_03645.
* Glycolate + Oxygen <=> Glyoxylate + Hydrogen peroxide (R00475, EC 1.1.3.15). Catalysed by glycolate dehydrogenase FAD-linked subunit: RI196_01310, RI196_02265, glcD (RI196_05925); glycolate dehydrogenase FAD-binding subunit: RI196_01300; glycolate dehydrogenase iron-sulfur subunit: RI196_01305, RI196_02260, RI196_05930.
* Hydroxypyruvate <=> D-Glycerate. D-Glycerate + NADP+ <=> Hydroxypyruvate + NADPH + H+ (R01392, EC 1.1.1.79, 1.1.1.81). Catalysed by glyoxylate/hydroxypyruvate/2-ketogluconate reductase: RI196_16920.
* Uridine <=> alpha-D-Ribose 1-phosphate. Uridine + Orthophosphate <=> Uracil + alpha-D-Ribose 1-phosphate (R01876, EC 2.4.2.2). Catalysed by pyrimidine-nucleoside phosphorylase: RI196_12075.
* D-Ribulose 1-phosphate <=> Glycerone phosphate. D-Ribulose 1-phosphate <=> Glycerone phosphate + Glycolaldehyde (R12696, EC 4.1.2.17). Catalysed by L-fuculose-phosphate aldolase: RI196_03120.
* 2-Methoxy-6-all-trans-polyprenyl-1,4-benzoquinol <=> 5-Methoxy-2-methyl-3-(all-trans-polyprenyl)benzene-1,4-diol. S-Adenosyl-L-methionine + 2-Methoxy-6-all-trans-polyprenyl-1,4-benzoquinol <=> S-Adenosyl-L-homocysteine + 5-Methoxy-2-methyl-3-(all-trans-polyprenyl)benzene-1,4-diol (R09737, EC 2.1.1.201). Catalysed by demethylmenaquinone methyltransferase / 2-methoxy-6-polyprenyl-1,4-benzoquinol methylase: RI196_11720.
* Xylitol <=> D-Xylulose. Xylitol + NAD+ <=> D-Xylulose + NADH + H+ (R01896, EC 1.1.1.14). Catalysed by L-iditol 2-dehydrogenase: RI196_01270, RI196_02585, RI196_16940, RI196_16950.
* D-Xylulose <=> D-Xylulose 5-phosphate. ATP + D-Xylulose <=> ADP + D-Xylulose 5-phosphate (R01639, EC 2.7.1.17). Catalysed by xylulokinase: xylB (RI196_03095), xylB (RI196_17195).
* trans-3-Hydroxycinnamate <=> trans-2,3-Dihydroxycinnamate. trans-3-Hydroxycinnamate + Oxygen + NADH + H+ <=> trans-2,3-Dihydroxycinnamate + H2O + NAD+ (R06787, EC 1.14.13.127). Catalysed by 3-(3-hydroxy-phenyl)propionate hydroxylase: RI196_03305.
* 4-Methylbenzyl alcohol <=> p-Tolualdehyde. 4-Methylbenzyl alcohol + NAD+ <=> p-Tolualdehyde + NADH + H+ (R05282, EC 1.1.1.90). Catalysed by aryl-alcohol dehydrogenase: RI196_02910, RI196_05990.
* 2-Methylbenzyl alcohol <=> 2-Methylbenzaldehyde. 2-Methylbenzyl alcohol + NAD+ <=> 2-Methylbenzaldehyde + NADH + H+ (R05348, EC 1.1.1.90). Catalysed by aryl-alcohol dehydrogenase: RI196_02910, RI196_05990.
* 3-Methylbenzyl alcohol <=> 3-Methylbenzaldehyde. 3-Methylbenzyl alcohol + NAD+ <=> 3-Methylbenzaldehyde + NADH + H+ (R05347, EC 1.1.1.90). Catalysed by aryl-alcohol dehydrogenase: RI196_02910, RI196_05990.
* Phenylacetic acid <=> Phenylacetyl-CoA. ATP + Phenylacetic acid + CoA <=> AMP + Diphosphate + Phenylacetyl-CoA (R02539, EC 6.2.1.30). Catalysed by phenylacetate-CoA ligase: RI196_03315, RI196_10165.
* Phenylacetyl-CoA <=> 2-(1,2-Epoxy-1,2-dihydrophenyl)acetyl-CoA. Phenylacetyl-CoA + Oxygen + NADPH + H+ <=> 2-(1,2-Epoxy-1,2-dihydrophenyl)acetyl-CoA + H2O + NADP+ (R09838, EC 1.14.13.149). Catalysed by ring-1,2-phenylacetyl-CoA epoxidase subunit PaaA: RI196_06460; ring-1,2-phenylacetyl-CoA epoxidase subunit PaaC: RI196_06475.
* (3S)-3-Hydroxyadipyl-CoA <=> 3-Oxoadipyl-CoA. (3S)-3-Hydroxyadipyl-CoA + NAD+ <=> 3-Oxoadipyl-CoA + NADH + H+ (R06941, EC 1.1.1.157). Catalysed by 3-hydroxybutyryl-CoA dehydrogenase: RI196_03280, RI196_06425, RI196_06430.
* 3-Oxoadipyl-CoA <=> Succinyl-CoA. Succinyl-CoA + Acetyl-CoA <=> CoA + 3-Oxoadipyl-CoA (R00829, EC 2.3.1.16). Catalysed by acetyl-CoA acyltransferase: RI196_04225.
* Oxaloacetate <=> L-Aspartate. L-Aspartate + 2-Oxoglutarate <=> Oxaloacetate + L-Glutamate (R00355, EC 2.6.1.1). Catalysed by aspartate aminotransferase: RI196_11515.
* Glycine <=> 5-Aminolevulinate. Succinyl-CoA + Glycine <=> 5-Aminolevulinate + CoA + CO2 (R00830, EC 2.3.1.37). Catalysed by 5-aminolevulinate synthase: hemA (RI196_15255).
* Anthraniloyl-CoA <=> 2-Methylquinolin-4-ol. Anthraniloyl-CoA + 2 Malonyl-CoA <=> 2-Methylquinolin-4-ol + 3 CO2 + 3 CoA (R12049, EC 2.3.1.-). Catalysed by acyl carrier protein: RI196_10895.
* Indoleglycerol phosphate <=> Indole. Indoleglycerol phosphate <=> Indole + D-Glyceraldehyde 3-phosphate (R02340, EC 4.2.1.20). Catalysed by tryptophan synthase alpha chain: trpA; tryptophan synthase beta chain: trpB.
* Acetate <=> Acetyl-CoA. ATP + Acetate + CoA <=> AMP + Diphosphate + Acetyl-CoA (R00235, EC 6.2.1.1). Catalysed by acetyl-CoA synthetase: acsA (RI196_14220).
* 2-Amino-3-carboxymuconate semialdehyde <=> 2-Aminomuconate semialdehyde. 2-Amino-3-carboxymuconate semialdehyde <=> 2-Aminomuconate semialdehyde + CO2 (R04323, EC 4.1.1.45). Catalysed by aminocarboxymuconate-semialdehyde decarboxylase: RI196_01680.
